Cardiolipin Biosynthesis CL(18:2(9Z,12Z)/20:2(11Z,14Z)/22:5(4Z,7Z,10Z,13Z,16Z)/20:5(5Z,8Z,11Z,14Z,17Z)) (SMP0658048)

Organism: Rattus norvegicus
Category: Metabolite Pathway / Metabolic

Summary
Cardiolipin (CL) is an important component of the inner mitochondrial membrane where it constitutes about 20% of the total lipid composition. It is essential for the optimal function of numerous enzymes that are involved in mitochondrial energy metabolism (Wikipedia). Cardiolipin biosynthesis occurs mainly in the mitochondria, but there also exists an alternative synthesis route for CDP-diacylglycerol that takes place in the endoplasmic reticulum. This second route may supplement this pathway. All membrane-localized enzymes are coloured dark green in the image. First, dihydroxyacetone phosphate (or glycerone phosphate) from glycolysis is used by the cytosolic enzyme glycerol-3-phosphate dehydrogenase [NAD(+)] to synthesize sn-glycerol 3-phosphate. Second, the mitochondrial outer membrane enzyme glycerol-3-phosphate acyltransferase esterifies an acyl-group to the sn-1 position of sn-glycerol 3-phosphate to form 1-acyl-sn-glycerol 3-phosphate (lysophosphatidic acid or LPA). Third, the enzyme 1-acyl-sn-glycerol-3-phosphate acyltransferase converts LPA into phosphatidic acid (PA or 1,2-diacyl-sn-glycerol 3-phosphate) by esterifying an acyl-group to the sn-2 position of the glycerol backbone. PA is then transferred to the inner mitochondrial membrane to continue cardiolipin synthesis. Fourth, magnesium-dependent phosphatidate cytidylyltransferase catalyzes the conversion of PA into CDP-diacylglycerol. Fifth, CDP-diacylglycerol--glycerol-3-phosphate 3-phosphatidyltransferase synthesizes phosphatidylglycerophosphate (PGP). Sixth, phosphatidylglycerophosphatase and protein-tyrosine phosphatase dephosphorylates PGP to form phosphatidylglycerol (PG). Last, cardiolipin synthase catalyzes the synthesis of cardiolipin by transferring a phosphatidyl group from a second CDP-diacylglycerol to PG. It requires a divalent metal cation cofactor.

References
PMID 15057822, PMID 22673903, PMID 15489334, PMID 15632090